A KEGG organism pathway
Organism: Ralstonia solanacearum Po82 (Prokaryotes > Bacteria > Betaproteobacteria > Ralstonia)
Derived from the reference map by orthology, which does not show that the pathway is active here.

[Reaction sequence 1 (genes listed for only part of it)]
Step 1: 5-Phospho-alpha-D-ribose 1-diphosphate <=> 1-(5-Phospho-D-ribosyl)-ATP. 1-(5-Phospho-D-ribosyl)-ATP + Diphosphate <=> ATP + 5-Phospho-alpha-D-ribose 1-diphosphate (R01071, EC 2.4.2.17). Catalysed by ATP phosphoribosyltransferase: hisG (RSPO_c00548); ATP phosphoribosyltransferase regulatory subunit: hisZ (RSPO_c02144).
Step 2: 1-(5-Phospho-D-ribosyl)-ATP => Phosphoribosyl-AMP. 1-(5-Phospho-D-ribosyl)-ATP + H2O <=> Phosphoribosyl-AMP + Diphosphate (R04035, EC 3.6.1.31). Catalysed by phosphoribosyl-ATP pyrophosphohydrolase: hisE (RSPO_c00557).
Step 3: Phosphoribosyl-AMP => 5-(5-Phospho-D-ribosylaminoformimino)-1-(5-phosphoribosyl)-imidazole-4-carboxamide. Phosphoribosyl-AMP + H2O <=> 5-(5-Phospho-D-ribosylaminoformimino)-1-(5-phosphoribosyl)-imidazole-4-carboxamide (R04037, EC 3.5.4.19). Catalysed by phosphoribosyl-AMP cyclohydrolase: hisI (RSPO_c00556).
Step 4: 5-(5-Phospho-D-ribosylaminoformimino)-1-(5-phosphoribosyl)-imidazole-4-carboxamide <=> N-(5'-Phospho-D-1'-ribulosylformimino)-5-amino-1-(5''-phospho-D-ribosyl)-4-imidazolecarboxamide (R04640, EC 5.3.1.16). Catalysed by phosphoribosylformimino-5-aminoimidazole carboxamide ribotide isomerase: hisA (RSPO_c00554).
Step 5: N-(5'-Phospho-D-1'-ribulosylformimino)-5-amino-1-(5''-phospho-D-ribosyl)-4-imidazolecarboxamide => D-erythro-1-(Imidazol-4-yl)glycerol 3-phosphate. N-(5'-Phospho-D-1'-ribulosylformimino)-5-amino-1-(5''-phospho-D-ribosyl)-4-imidazolecarboxamide + L-Glutamine <=> D-erythro-1-(Imidazol-4-yl)glycerol 3-phosphate + 1-(5'-Phosphoribosyl)-5-amino-4-imidazolecarboxamide + L-Glutamate (R04558, EC 4.3.2.10). Catalysed by imidazole glycerol-phosphate synthase subunit HisF: hisF (RSPO_c00555); imidazole glycerol-phosphate synthase subunit HisH: hisH (RSPO_c00553).
Step 6: D-erythro-1-(Imidazol-4-yl)glycerol 3-phosphate => 3-(Imidazol-4-yl)-2-oxopropyl phosphate. D-erythro-1-(Imidazol-4-yl)glycerol 3-phosphate <=> 3-(Imidazol-4-yl)-2-oxopropyl phosphate + H2O (R03457, EC 4.2.1.19). Catalysed by imidazoleglycerol-phosphate dehydratase: hisB (RSPO_c00551).
Step 7: 3-(Imidazol-4-yl)-2-oxopropyl phosphate <=> L-Histidinol phosphate. L-Histidinol phosphate + 2-Oxoglutarate <=> 3-(Imidazol-4-yl)-2-oxopropyl phosphate + L-Glutamate (R03243, EC 2.6.1.9). Catalysed by histidinol-phosphate aminotransferase: hisC1 (RSPO_c00550), hisC2 (RSPO_c02453).
Step 8: L-Histidinol phosphate => L-Histidinol. Reaction R03013. No gene is listed for this step.
Step 9: L-Histidinol => L-Histidinal. L-Histidinol + NAD+ <=> L-Histidinal + NADH + H+ (R03012, EC 1.1.1.23). Catalysed by histidinol dehydrogenase: hisD (RSPO_c00549).
Step 10: L-Histidinal => L-Histidine. L-Histidinal + H2O + NAD+ <=> L-Histidine + NADH + H+ (R01163, EC 1.1.1.23). Catalysed by histidinol dehydrogenase: hisD.

[Reaction sequence 2 (genes listed for only part of it)]
Step 1: L-Histidine => Urocanate. L-Histidine <=> Urocanate + Ammonia (R01168, EC 4.3.1.3). Catalysed by histidine ammonia-lyase: hutH (RSPO_c00854).
Step 2: Urocanate => 4-Imidazolone-5-propanoate. 4-Imidazolone-5-propanoate <=> Urocanate + H2O (R02914, EC 4.2.1.49). Catalysed by urocanate hydratase: hutU (RSPO_c00853).
Step 3: 4-Imidazolone-5-propanoate => N-Formimino-L-glutamate. 4-Imidazolone-5-propanoate + H2O <=> N-Formimino-L-glutamate (R02288, EC 3.5.2.7). Catalysed by imidazolonepropionase: hutI (RSPO_c00857).
Step 4: N-Formimino-L-glutamate => N-Formyl-L-glutamate. Reaction R02286. No gene is listed for this step.
Step 5: N-Formyl-L-glutamate => L-Glutamate. Reaction R00525. No gene is listed for this step.
* Alternative to steps 4-5: N-Formimino-L-glutamate => L-Glutamate. N-Formimino-L-glutamate + H2O <=> L-Glutamate + Formamide (R02285, EC 3.5.3.8). Catalysed by formiminoglutamase: hutG (RSPO_c00856).

[Further reactions]
* L-Histidine => Hercynine. L-Histidine + 3 S-Adenosyl-L-methionine + H+ <=> Hercynine + 3 S-Adenosyl-L-homocysteine (R01169, EC 2.1.1.44). Catalysed by L-histidine Nalpha-methyltransferase: RSPO_c02406.
* Imidazole-4-acetaldehyde => Imidazole-4-acetate. Imidazole-4-acetaldehyde + NAD+ + H2O <=> Imidazole-4-acetate + NADH + H+ (R04065, EC 1.2.1.3). Catalysed by aldehyde dehydrogenase (NAD+): gabD (RSPO_c01105), betB (RSPO_m01321), betB (RSPO_c01897).

Name of this pathway: Histidine metabolism - Ralstonia solanacearum Po82
KEGG pathway rsn00340
Class: Metabolism > Amino acid metabolism

[Modules complete in this genome]
* Histidine biosynthesis, PRPP => histidine (M00026)
* Histidine degradation, histidine => N-formiminoglutamate => glutamate (M00045)
